AGORA2 Escherichia coli IAI39: Glutamate metabolism
Organism: Escherichia coli IAI39
16 reactions and 19 genes.

1. D-Glutamate hydro-lyase (cyclizing)
   D-Glutamate ⇌ 5-Oxo-D-proline + H2O  (cytosol)
   Genes: ECIAI39_2803

2. glutamate racemase, EC 5.1.1.3
   D-Glutamate ⇌ L-glutamate  (cytosol)
   Genes: 585057.6.3134.peg

3. 4-aminobutyrate transaminase, EC 2.6.1.19
   4-Aminobutanoate + 2-Oxoglutarate ⇌ L-glutamate + Succinic semialdehyde  (cytosol)
   Genes: ECIAI39_2848 or ECIAI39_1653

4. L-Alanine Transaminase, EC 2.6.1.2
   2-Oxoglutarate + L-alanine ⇌ L-glutamate + Pyruvate  (cytosol)
   Genes: 585057.6.2539.peg

5. ATP:L-glutamate 1-phosphotransferase
   ATP + L-glutamate + H+ ⇌ ADP + L-Glutamyl 1-phosphate  (cytosol)
   Genes: YP_002409261.1 or ECIAI39_3340

6. Glutamine Synthetase, EC 6.3.1.2
   ATP + L-glutamate + Ammonium → ADP + L-glutamine + H+ + phosphate  (cytosol)
   Genes: 585057.6.3248_18.peg

7. glutaminase, EC 1.4.1.13, 1.4.7.1, 3.5.1.2, 3.5.1.38, 4.3.3.6, 6.3.4.2, 6.3.5.2, 6.3.5.4, 6.3.5.5
   L-glutamine + H2O → L-glutamate + Ammonium  (cytosol)
   Genes: 585057.6.1861.peg

8. Glutamate Decarboxylase, EC 4.1.1.15
   L-glutamate + H+ → 4-Aminobutanoate + CO2  (cytosol)
   Genes: (ECIAI39_4020 or ECIAI39_1758) or YP_002409279.1

9. glutamate dehydrogenase (NADP), EC 1.4.1.4
   L-glutamate + H2O + NADP+ ⇌ 2-Oxoglutarate + H+ + NADPH + Ammonium  (cytosol)
   Genes: 585057.6.1354_8.peg

10. L-Glutamate:NADP+ oxidoreductase (transaminating), EC 1.4.1.13
   2 L-glutamate + NADP+ ⇌ 2-Oxoglutarate + L-glutamine + H+ + NADPH  (cytosol)
   Genes: ECIAI39_3707 and (ECIAI39_3708 or ECIAI39_2815)

11. glutamate synthase (NADH2), EC 1.4.1.13
   2-Oxoglutarate + L-glutamine + H+ + NADH → 2 L-glutamate + NAD+  (cytosol)
   Genes: 585057.6.3842_1.peg or 585057.6.3843_2.peg

12. Glutamate mutase
   L-glutamate ⇌ L-threo-3-Methylaspartate + H+  (cytosol)

13. Methylaspartase
   L-threo-3-Methylaspartate + H+ → Mesaconate + Ammonium  (cytosol)

14. Mesaconate hydratase
   H2O + Mesaconate ⇌ (S)-Citramalate  (cytosol)

15. 1-pyrroline-5-carboxylate dehydrogenase, EC 1.5.1.12
   1-Pyrroline-5-carboxylate + 2 H2O + NAD+ → L-glutamate + H+ + NADH  (cytosol)
   Genes: ECIAI39_2141

16. 1-pyrroline-5-carboxylate dehydrogenase, EC 1.5.1.12
   L-Glutamate 5-semialdehyde + H2O + NAD+ → L-glutamate + 2 H+ + NADH  (cytosol)
   Genes: ECIAI39_2141

Genes: ECIAI39_2848, ECIAI39_1653, 585057.6.2539.peg, YP_002409261.1, ECIAI39_3340, 585057.6.3248_18.peg, ECIAI39_4020, ECIAI39_1758, YP_002409279.1, 585057.6.1354_8.peg, ECIAI39_2803, 585057.6.1861.peg, ECIAI39_3707, ECIAI39_3708, ECIAI39_2815, 585057.6.3134.peg, 585057.6.3842_1.peg, 585057.6.3843_2.peg, ECIAI39_2141